Exopolysaccharide biosynthesis - Bacillus velezensis CAU B946
KEGG pathway baq00543
Organism: Bacillus velezensis CAU B946 (Prokaryotes > Bacteria > Bacilli > Bacillus)
Projected from a reference pathway through KEGG orthologs, so not all of it need apply to this organism.
Class: Metabolism > Glycan biosynthesis and metabolism

Genes
tagO (BACAU_3298): UDP-N-acetylglucosamine:undecaprenyl-P N-acetylglucosaminyl 1-P transferase [K02851; EC 2.7.8.33, 2.7.8.35]
cysE (BACAU_0093): serine O-acetyltransferase [K00640; EC 2.3.1.30]
